Alternate Carbon Metabolism in Lactobacillus versmoldensis DSM 14857 KCTC 3814
Subsystem of EMBL GEMs Lactobacillus versmoldensis DSM 14857 KCTC 3814, a genome-scale metabolic model of Lactobacillus versmoldensis DSM 14857 KCTC 3814. It holds 69 reactions and 48 genes.
The model file names no subsystems; reactions are grouped by the subsystem or pathway that their identifiers have in BiGG, VMH, KEGG or MetaCyc, so a group may be only a fragment of its pathway.

1. 3-hydroxycinnamate hydroxylase, EC 1.14.13.127
   3-hydroxycinnamic acid + H+ + NADH + O2 → 2,3-dihydroxicinnamic acid + H2O + NAD+  (cytosol)

2. 2,3-dihydroxycinnamate 1,2-dioxygenase, EC 1.13.11.16
   2,3-dihydroxicinnamic acid + O2 → H+ + 2-hydroxy-6-ketononatrienedioate  (cytosol)

3. 2-hydroxy-6-ketononotrienedioate hydrolase, EC 3.7.1.14
   H2O + 2-hydroxy-6-ketononatrienedioate → Fumarate + H+ + 2-Oxopent-4-enoate  (cytosol)
   Genes: WP_010624437.1

4. 2-oxopent-4-enoate hydratase, EC 4.2.1.80
   H2O + 2-Oxopent-4-enoate → 4-Hydroxy-2-oxopentanoate  (cytosol)
   Genes: WP_010624997.1

5. 4-hydroxy-2-oxopentanoate aldolase, EC 4.1.3.39
   4-Hydroxy-2-oxopentanoate → Acetaldehyde + Pyruvate  (cytosol)

6. 5-dehydro-D-gluconate reductase, EC 1.1.1.69
   5-Dehydro-D-gluconate + H+ + NADPH ⇌ D-Gluconate + NADP+  (cytosol)
   Genes: WP_010623990.1 or WP_010625345.1

7. Gluconokinase, EC 2.7.1.12
   ATP + D-Gluconate → 6-Phospho-D-gluconate + ADP + H+  (cytosol)
   Genes: WP_010624445.1

8. Arbutin 6-phosphate glucohydrolase, EC 3.2.1.86
   Arbutin 6-phosphate + H2O → D-Glucose 6-phosphate + Hydroquinone  (cytosol)
   Genes: WP_010624543.1

9. Phosphoglucomutase, EC 5.4.2.5
   D-Glucose 1-phosphate ⇌ D-Glucose 6-phosphate  (cytosol)
   Genes: WP_056938070.1

10. Alpha,alpha-trehalose-phosphate synthase (UDP-forming), EC 2.4.1.15
   D-Glucose 6-phosphate + UDPglucose → H+ + Alpha,alpha'-Trehalose 6-phosphate + UDP  (cytosol)

11. Trehalose-6-phosphate hydrolase, EC 3.2.1.93
   H2O + Alpha,alpha'-Trehalose 6-phosphate → D-Glucose 6-phosphate + D-Glucose  (cytosol)
   Genes: WP_010625328.1

12. N-Acetylneuraminate lyase, EC 4.1.3.3
   N-Acetylneuraminate → N-Acetyl-D-mannosamine + Pyruvate  (cytosol)
   Genes: WP_010624464.1

13. N-acetyl-D-mannosamine kinase, EC 2.7.1.60
   N-Acetyl-D-mannosamine + ATP → N-Acetyl-D-mannosamine 6-phosphate + ADP + H+  (cytosol)
   Genes: WP_010624243.1

14. N-acetylmannosamine 6-phosphate epimerase, EC 5.1.3.9
   N-Acetyl-D-mannosamine 6-phosphate ⇌ N-Acetyl-D-glucosamine 6-phosphate  (cytosol)
   Genes: WP_010624463.1

15. N-acetylglucosamine-6-phosphate deacetylase, EC 3.5.1.25
   N-Acetyl-D-glucosamine 6-phosphate + H2O → Acetate + D-Glucosamine 6-phosphate  (cytosol)
   Genes: WP_010625219.1

16. Glucosamine-6-phosphate deaminase, EC 3.5.99.6
   D-Glucosamine 6-phosphate + H2O → D-Fructose 6-phosphate + Ammonium  (cytosol)
   Genes: WP_010624173.1

17. D-fructose 6-phosphate phosphatase
   D-Fructose 6-phosphate + H2O → D-Fructose + Phosphate  (cytosol)
   Genes: WP_010623722.1

18. Hexokinase (D-fructose:ATP), EC 2.7.1.4
   ATP + D-Fructose → ADP + D-Fructose 6-phosphate + H+  (cytosol)
   Genes: WP_010625455.1

19. Mannose-6-phosphate isomerase, EC 5.3.1.8
   D-Mannose 6-phosphate ⇌ D-Fructose 6-phosphate  (cytosol)
   Genes: WP_010624826.1

20. Adenosine hydrolase, EC 3.2.2.8
   Adenosine + H2O → Adenine + D-Ribose  (cytosol)
   Genes: WP_010625297.1

21. Ribokinase, EC 2.7.1.15
   ATP + D-Ribose → ADP + H+ + Alpha-D-Ribose 5-phosphate  (cytosol)
   Genes: WP_010624398.1

22. Ribose 5-phosphate phosphatase
   H2O + Alpha-D-Ribose 5-phosphate → Phosphate + D-Ribose  (cytosol)
   Genes: WP_010623722.1

23. L-fucose isomerase, EC 5.3.1.3
   D Arabinose ⇌ D-Ribulose  (cytosol)
   Genes: WP_010624813.1

24. L-arabinose isomerase, EC 5.3.1.4
   L-Arabinose ⇌ L-Ribulose  (cytosol)
   Genes: WP_010624009.1

25. L-ribulokinase (L-ribulose), EC 2.7.1.16
   ATP + L-Ribulose → ADP + H+ + L-Ribulose 5-phosphate  (cytosol)
   Genes: WP_010624010.1

26. L-ribulose-phosphate 4-epimerase, EC 5.1.3.4
   L-Ribulose 5-phosphate ⇌ D-Xylulose 5-phosphate  (cytosol)

27. 6-phospho-beta-glucosidase
   H2O + 6pgg c → D-Glucose 6-phosphate + D-Glucose  (cytosol)
   Genes: WP_010624543.1

28. Butyraldehyde:ferredoxin oxidoreductase
   Butanal + H2O + Ferredoxin (oxidized form 4:2) ⇌ Butyrate (n-C4:0) + 3 H+ + Ferredoxin (reduced form 4:2)  (cytosol)

29. Pyruvate synthase
   2-Oxobutanoate + CoA + Ferredoxin (oxidized form 4:2) ⇌ CO2 + H+ + Propanoyl-CoA + Ferredoxin (reduced form 4:2)  (cytosol)

30. Phosphate acetyltransferase, EC 2.3.1.8
   Phosphate + Propanoyl-CoA → CoA + Propanoyl phosphate  (cytosol)
   Genes: WP_010624196.1

31. Propionate kinase, EC 2.7.2.15
   ADP + Propanoyl phosphate ⇌ ATP + Propionate (n-C3:0)  (cytosol)
   Genes: WP_010624087.1 or WP_010624175.1 or WP_010625503.1

32. Acetate-CoA ligase (ADP-forming), EC 6.2.1.13
   ATP + CoA + Propionate (n-C3:0) → ADP + Phosphate + Propanoyl-CoA  (cytosol)

33. Cytidine hydrolase, EC 3.2.2.8
   Cytidine + H2O → Cytosine + D-Ribose  (cytosol)
   Genes: WP_010625297.1

34. Deoxyribokinase, EC 2.7.1.15
   ATP + Deoxyribose → 2-Deoxy-D-ribose 5-phosphate + ADP + H+  (cytosol)
   Genes: WP_010624398.1

35. Deoxyribose-phosphate aldolase, EC 4.1.2.4
   2-Deoxy-D-ribose 5-phosphate → Acetaldehyde + Glyceraldehyde 3-phosphate  (cytosol)

36. Beta-fructofuranosidase, EC 3.2.1.26
   H2O + Sucrose 6-phosphate → D-Fructose + D-Glucose 6-phosphate  (cytosol)
   Genes: WP_010624053.1

37. Fructose-1-phosphate kinase, EC 2.7.1.56
   ATP + D-Fructose 1-phosphate → ADP + D-Fructose 1,6-bisphosphate + H+  (cytosol)
   Genes: WP_010623764.1

38. A-galactosidase (melibiose), EC 3.2.1.22
   H2O + Melibiose → D-Galactose + D-Glucose  (cytosol)
   Genes: WP_010624642.1

39. Galactokinase, EC 2.7.1.6
   ATP + D-Galactose ⇌ ADP + Alpha-D-Galactose 1-phosphate + H+  (cytosol)
   Genes: WP_010624638.1

40. UDPglucose--hexose-1-phosphate uridylyltransferase, EC 2.7.7.12
   Alpha-D-Galactose 1-phosphate + UDPglucose ⇌ D-Glucose 1-phosphate + UDPgalactose  (cytosol)

41. UDPglucose 4-epimerase, EC 5.1.3.2
   UDPglucose ⇌ UDPgalactose  (cytosol)
   Genes: WP_010624637.1 or WP_010624649.1

42. Hydroxypyruvate reductase (NADH), EC 1.1.1.81
   H+ + Hydroxypyruvate + NADH → (R)-Glycerate + NAD+  (cytosol)
   Genes: WP_010624744.1

43. B-galactosidase, EC 3.2.1.23
   H2O + Lactose → D-Galactose + D-Glucose  (cytosol)
   Genes: WP_010624639.1

44. 2-methylcitrate dehydratase, EC 4.2.1.79
   2-Methylcitrate → Cis-2-Methylaconitate + H2O  (cytosol)

45. 2-methylisocitrate dehydratase, EC 4.2.1.99
   Cis-2-Methylaconitate + H2O ⇌ Methylisocitrate  (cytosol)
   Genes: WP_010624485.1

46. Maltodextrin glucosidase (maltoheptaose), EC 3.2.1.20
   H2O + Maltoheptaose → D-Glucose + Maltohexaose  (cytosol)
   Genes: WP_010625328.1

47. Maltodextrin glucosidase (maltohexaose), EC 3.2.1.20
   H2O + Maltohexaose → D-Glucose + Maltopentaose  (cytosol)
   Genes: WP_010625328.1

48. Maltodextrin glucosidase (maltopentaose), EC 3.2.1.74
   H2O + Maltopentaose → D-Glucose + Maltotetraose  (cytosol)
   Genes: WP_010625328.1

49. Maltodextrin glucosidase (maltotetraose)
   H2O + Maltotetraose → D-Glucose + Maltotriose  (cytosol)
   Genes: WP_010625328.1

50. Maltodextrin glucosidase (maltotriose), EC 3.2.1.20
   H2O + Maltotriose → D-Glucose + Maltose  (cytosol)
   Genes: WP_010625328.1

51. Phosphoglycolate phosphatase, EC 3.1.3.18
   2-Phosphoglycolate + H2O → Glycolate + Phosphate  (cytosol)
   Genes: WP_010624454.1

52. Glycolate oxidase
   Glycolate + Ubiquinone-8 → Glyoxylate + Ubiquinol-8  (cytosol)
   Genes: WP_010625325.1

53. Glycine transaminase, EC 2.6.1.44
   L-Glutamate + Glyoxylate → 2-Oxoglutarate + Glycine  (cytosol)
   Genes: WP_010624884.1

54. Glycolate oxidase
   Glycolate + Menaquinone 8 → Glyoxylate + Menaquinol 8  (cytosol)
   Genes: WP_010625325.1

55. Glycolate oxidase
   2-Demethylmenaquinone 8 + Glycolate → 2-Demethylmenaquinol 8 + Glyoxylate  (cytosol)
   Genes: WP_010625325.1

56. Phosphomannomutase, EC 5.4.2.8
   D-Mannose 1-phosphate ⇌ D-Mannose 6-phosphate  (cytosol)
   Genes: WP_010624240.1

57. Mannose 6-phosphate phosphatase
   H2O + D-Mannose 6-phosphate → D-Mannose + Phosphate  (cytosol)
   Genes: WP_010623722.1 or WP_010624780.1

58. Hexokinase (D-mannose:ATP), EC 2.7.1.7
   ATP + D-Mannose → ADP + H+ + D-Mannose 6-phosphate  (cytosol)

59. Propanediol dehydratase, EC 4.2.1.28
   (S)-Propane-1,2-diol → H2O + Propanal  (cytosol)
   Genes: WP_010624099.1 and WP_010624100.1 and WP_010624101.1

60. L-rhamnose isomerase, EC 5.3.1.14
   L-Rhamnose ⇌ L-Rhamnulose  (cytosol)
   Genes: WP_010623448.1

61. Rhamnulokinase, EC 2.7.1.5
   ATP + L-Rhamnulose → ADP + H+ + L-Rhamnulose 1-phosphate  (cytosol)
   Genes: WP_010623446.1

62. Rhamnulose-1-phosphate aldolase, EC 4.1.2.19
   L-Rhamnulose 1-phosphate ⇌ Dihydroxyacetone phosphate + L-Lactaldehyde  (cytosol)
   Genes: WP_010623449.1

63. Lactaldehyde dehydrogenase, EC 1.2.1.22
   H2O + L-Lactaldehyde + NAD+ → 2 H+ + L-Lactate + NADH  (cytosol)

64. Sucrose hydrolyzing enzyme, EC 3.2.1.48
   H2O + Sucrose → D-Fructose + D-Glucose  (cytosol)
   Genes: WP_010624053.1 or WP_010625328.1

65. Uridine hydrolase, EC 3.2.2.3
   H2O + Uridine → D-Ribose + Uracil  (cytosol)
   Genes: WP_010625297.1

66. Xylose isomerase, EC 5.3.1.5
   D-Xylose ⇌ D-Xylulose  (cytosol)

67. Xylulokinase, EC 2.7.1.17
   ATP + D-Xylulose → ADP + H+ + D-Xylulose 5-phosphate  (cytosol)
   Genes: WP_010623787.1

68. Glycerol-3-phosphatase, EC 3.1.3.21
   Glycerol 3-phosphate + H2O → Glycerol + Phosphate  (cytosol)
   Genes: WP_010623722.1

69. Glycerol kinase, EC 2.7.1.30
   ATP + Glycerol → ADP + Glycerol 3-phosphate + H+  (cytosol)
   Genes: WP_010624415.1 or WP_010624417.1

Genes: WP_010623990.1, WP_010625345.1, WP_010624543.1, WP_010624464.1, WP_010625297.1, WP_010625219.1, WP_010624463.1, WP_010624243.1, WP_010624813.1, WP_010624009.1, WP_010624398.1, WP_010623722.1, WP_010624053.1, WP_010623764.1, WP_010624173.1, WP_010624638.1, WP_010624642.1, WP_010625325.1, WP_010624415.1, WP_010624417.1, WP_010624884.1, WP_010624445.1, WP_010625455.1, WP_010624437.1, WP_010624744.1, WP_010624639.1, WP_010624826.1, WP_010624485.1, WP_010625328.1, WP_010624780.1, WP_010624997.1, WP_010624454.1, WP_056938070.1, WP_010624240.1, WP_010624087.1, WP_010624175.1, WP_010625503.1, WP_010624099.1, WP_010624100.1, WP_010624101.1, WP_010624196.1, WP_010624010.1, WP_010623448.1, WP_010623446.1, WP_010623449.1, WP_010624637.1, WP_010624649.1, WP_010623787.1